A KEGG organism pathway
Organism: Mycoplasmoides gallisepticum R(high) (Prokaryotes > Bacteria > Mycoplasmatota > Mycoplasmoides)
Derived from the reference map by orthology, which does not show that the pathway is active here.

Reactions
  N4-Acetylaminobutanal => 4-Acetamidobutanoate. N4-Acetylaminobutanal + NAD+ + H2O <=> 4-Acetamidobutanoate + NADH + H+ (R05050, EC 1.2.1.3). Catalysed by aldehyde dehydrogenase (NAD+): MGAH_0590.
  4-Aminobutyraldehyde => 4-Aminobutanoate. 4-Aminobutyraldehyde + NADP+ + H2O <=> 4-Aminobutanoate + NADPH + H+ (R01986, EC 1.2.1.3). Catalysed by aldehyde dehydrogenase (NAD+): MGAH_0590.
  4-Aminobutyraldehyde => 4-Aminobutanoate. 4-Aminobutyraldehyde + NAD+ + H2O <=> 4-Aminobutanoate + NADH + H+ (R02549, EC 1.2.1.3). Catalysed by aldehyde dehydrogenase (NAD+): MGAH_0590.

Name of this pathway: Arginine and proline metabolism - Mycoplasmoides gallisepticum R(high)
KEGG pathway mgh00330
Class: Metabolism > Amino acid metabolism
